One subsystem of 24_shewanella_putrefaciens_gca_900457045 (hariszaf/metabolic_toy_model), a genome-scale metabolic model of an organism or community that the file does not name: 3 reactions and 5 genes.
The model file names no subsystems; reactions are grouped by the subsystem or pathway that their identifiers have in BiGG, VMH, KEGG or MetaCyc, so a group may be only a fragment of its pathway.

reaction | equation | compartment | EC | gene rule | PMID
ATP:glycerol 3-phosphotransferase | ATP + Glycerol -> ADP + H+ + Glycerol-3-phosphate | cytosol | 2.7.1.30 | ENSB:eI8YNgaZBWev7ec | -
Glycerol:NAD+ oxidoreductase | NAD + Glycerol <-> NADH + H+ + D-Glyceraldehyde | cytosol | 1.1.1.-, 1.1.1.1, 1.1.1.21 | ENSB:JkuJhHLSojR6uHd or ENSB:w5cfYri5bcAFHZ8 or ENSB:TmF7zRTbqiBVRFb | -
D-Glyceraldehyde:NAD+ oxidoreductase | H2O + NAD + D-Glyceraldehyde -> NADH + 2 H+ + Glycerate | cytosol | 1.2.1.3 | ENSB:kKpS7fDZqKNUC9R | -

Subsystem: Glycerolipid metabolism